ipbe_liver_stanway2019 (maureencarey/paradigm): Glycolysis
Organism: an organism or community that the file does not name
12 reactions and 11 genes.

1. ATP:D-glucose 6-phosphotransferase (R00299_c), EC 2.7.1.1, 2.7.1.2
   ATP + D-Glucose ⇌ ADP + D-Glucose 6-phosphate  (cytosol)
   Genes: PBANKA_1122900

2. alpha-D-Glucose 6-phosphate ketol-isomerase (R02740_c), EC 5.3.1.9
   D-Glucose 6-phosphate ⇌ D-Fructose 6-phosphate  (cytosol)
   Genes: PBANKA_1008800

3. alpha-D-glucose 1,6-phosphomutase (R08639_c), EC 5.4.2.2, 5.4.2.5
   D-Glucose 1-phosphate ⇌ D-Glucose 6-phosphate  (cytosol)
   Genes: PBANKA_1210900 or putative_PBANKA_0715500

4. 2-phospho-D-glycerate hydro-lyase (phosphoenolpyruvate-forming) (R00658_c), EC 4.2.1.11
   2-Phospho-D-glycerate ⇌ H2O + Phosphoenolpyruvate  (cytosol)
   Genes: PBANKA_1214300

5. ATP:pyruvate 2-O-phosphotransferase (R00200_c), EC 2.7.1.40
   ADP + Phosphoenolpyruvate → ATP + Pyruvate  (cytosol)
   Genes: PBANKA_1125600

6. D-fructose-1,6-bisphosphate D-glyceraldehyde-3-phosphate-lyase (glycerone-phosphate-forming) (R01068_c), EC 4.1.2.13
   D-Fructose 1,6-bisphosphate ⇌ Glycerone phosphate + D-Glyceraldehyde 3-phosphate  (cytosol)
   Genes: PBANKA_1308600

7. D-glyceraldehyde-3-phosphate aldose-ketose-isomerase (R01015_c), EC 5.3.1.1
   D-Glyceraldehyde 3-phosphate ⇌ Glycerone phosphate  (cytosol)
   Genes: PBANKA_0806500

8. D-glyceraldehyde-3-phosphate:NAD+ oxidoreductase (phosphorylating) (R01061_c), EC 1.2.1.12, 1.2.1.59
   NAD+ + Orthophosphate + D-Glyceraldehyde 3-phosphate ⇌ NADH + 3-Phospho-D-glyceroyl phosphate  (cytosol)
   Genes: PBANKA_1326400

9. 3-phospho-D-glycerate 1,2-phosphomutase (R01662_c), EC 5.4.2.4
   3-Phospho-D-glyceroyl phosphate ⇌ H+ + 2,3-Bisphospho-D-glycerate  (cytosol)
   Genes: PBANKA_0928100

10. 2,3-bisphospho-D-glycerate 2-phosphohydrolase (R01516_c), EC 3.1.3.13
   H2O + 2,3-Bisphospho-D-glycerate → Orthophosphate + H+ + 3-Phospho-D-glycerate  (cytosol)
   Genes: PBANKA_0928100

11. ATP:3-phospho-D-glycerate 1-phosphotransferase (R01512_c), EC 2.7.2.3
   ATP + H+ + 3-Phospho-D-glycerate → ADP + 3-Phospho-D-glyceroyl phosphate  (cytosol)
   Genes: PBANKA_0823400

12. 2-Phospho-D-glycerate 2,3-phosphomutase (R01518_c), EC 5.4.2.11, 5.4.2.12
   2-Phospho-D-glycerate ⇌ 3-Phospho-D-glycerate  (cytosol)
   Genes: PBANKA_0928100

Genes: PBANKA_1125600, PBANKA_1122900, PBANKA_1214300, PBANKA_0806500, PBANKA_1326400, PBANKA_1308600, PBANKA_0823400, PBANKA_0928100, PBANKA_1008800, PBANKA_1210900, putative_PBANKA_0715500